# beta-Alanine metabolism - Helicobacter pylori Shi417
KEGG pathway hhr00410
Organism: Helicobacter pylori Shi417 (Prokaryotes > Bacteria > Campylobacterota > Helicobacter)
Genes are placed on KEGG's reference pathway by orthology. The organism may not use every step.
Class: Metabolism > Metabolism of other amino acids

[Reactions]
- beta-Alanine => Pantothenate. ATP + (R)-Pantoate + beta-Alanine <=> AMP + Diphosphate + Pantothenate (R02473, EC 6.3.2.1). Catalysed by pantoate--beta-alanine ligase: panC (HPSH417_00030).
- L-Aspartate => beta-Alanine. L-Aspartate <=> beta-Alanine + CO2 (R00489, EC 4.1.1.11). Catalysed by aspartate 1-decarboxylase: HPSH417_00155.
